Cardiolipin Biosynthesis CL(8:0/i-12:0/15:0/i-20:0) (PW442923)

Organism: Mus musculus
Category: Metabolic
Propagated by homology from PW380007

Description:
Cardiolipin (CL) is an important component of the inner mitochondrial membrane where it constitutes about 20% of the total lipid composition. It is essential for the optimal function of numerous enzymes that are involved in mitochondrial energy metabolism (Wikipedia). Cardiolipin biosynthesis occurs mainly in the mitochondria, but there also exists an alternative synthesis route for CDP-diacylglycerol that takes place in the endoplasmic reticulum. This second route may supplement this pathway. All membrane-localized enzymes are coloured dark green in the image. First, dihydroxyacetone phosphate (or glycerone phosphate) from glycolysis is used by the cytosolic enzyme glycerol-3-phosphate dehydrogenase [NAD(+)] to synthesize sn-glycerol 3-phosphate. Second, the mitochondrial outer membrane enzyme glycerol-3-phosphate acyltransferase esterifies an acyl-group to the sn-1 position of sn-glycerol 3-phosphate to form 1-acyl-sn-glycerol 3-phosphate (lysophosphatidic acid or LPA). Third, the enzyme 1-acyl-sn-glycerol-3-phosphate acyltransferase converts LPA into phosphatidic acid (PA or 1,2-diacyl-sn-glycerol 3-phosphate) by esterifying an acyl-group to the sn-2 position of the glycerol backbone. PA is then transferred to the inner mitochondrial membrane to continue cardiolipin synthesis. Fourth, magnesium-dependent phosphatidate cytidylyltransferase catalyzes the conversion of PA into CDP-diacylglycerol. Fifth, CDP-diacylglycerol--glycerol-3-phosphate 3-phosphatidyltransferase synthesizes phosphatidylglycerophosphate (PGP). Sixth, phosphatidylglycerophosphatase and protein-tyrosine phosphatase dephosphorylates PGP to form phosphatidylglycerol (PG). Last, cardiolipin synthase catalyzes the synthesis of cardiolipin by transferring a phosphatidyl group from a second CDP-diacylglycerol to PG. It requires a divalent metal cation cofactor.

Proteins:
Glycerol-3-phosphate dehydrogenase [NAD(+)], cytoplasmic (Gpd1, P13707); Glycerol-3-phosphate dehydrogenase [NAD(+)], cytoplasmic (Gpd1, Q5DTS5); 1-Acyl-sn-glycerol-3-phosphate acyltransferase epsilon (Agpat5, Q9D1E8); 1-acyl-sn-glycerol-3-phosphate acyltransferase epsilon (Agpat5, Q8CGN6); Phosphatidate cytidylyltransferase 2 (Cds2, Q99L43); Phosphatidate cytidylyltransferase 2 (Cds2, Q6NSU1); CDP-diacylglycerol--glycerol-3-phosphate 3-phosphatidyltransferase, mitochondrial (Pgs1, Q8BHF7); CDP-diacylglycerol--glycerol-3-phosphate 3-phosphatidyltransferase, mitochondrial (Pgs1, Q8R4R7); Phosphatidylglycerophosphatase and protein-tyrosine phosphatase 1 (Ptpmt1, Q66GT5); Phosphatidylglycerophosphatase and protein-tyrosine phosphatase 1 (Ptpmt1, Q9D622); Glycerol-3-phosphate acyltransferase; Cardiolipin synthase

Genes in the diagram:
Gpam, Crls1

Metabolites:
Coenzyme A; Cytidine monophosphate; Cytidine triphosphate; Dihydroxyacetone phosphate; Glycerol 3-phosphate; Hydrogen Ion; Isododecanoyl-CoA; LysoPA(8:0/0:0); NAD; NADH; Octanoyl-CoA; PA(8:0/i-12:0); PG(16:0/16:0); Phosphate; Pyrophosphate; Water

Reactions among these elements:
1. Dihydroxyacetone phosphate + NADH => Glycerol 3-phosphate + NAD; catalysed by Glycerol-3-phosphate dehydrogenase [NAD(+)], cytoplasmic (Gpd1)
2. Octanoyl-CoA + Glycerol 3-phosphate => Coenzyme A + LysoPA(8:0/0:0); catalysed by Glycerol-3-phosphate acyltransferase (Gpam)
3. LysoPA(8:0/0:0) + Isododecanoyl-CoA => Coenzyme A + PA(8:0/i-12:0); catalysed by 1-Acyl-sn-glycerol-3-phosphate acyltransferase epsilon